AGORA 1.03 Eggerthella sp. 1_3_56FAA: Fructose and mannose metabolism
Organism: Eggerthella sp. 1_3_56FAA
3 reactions and 3 genes.

1. D-Fructose 1-Phosphate D-Glyceraldehyde-3-Phosphate-Lyase, EC 4.1.2.13
   D-Fructose 1-phosphate <-> Dihydroxyacetone phosphate + D-Glyceraldehyde  (cytosol)
   Genes: 665943.3.peg.415

2. Rhamnulose-1-phosphate aldolase, EC 4.1.2.19
   L-Rhamnulose 1-phosphate <-> Dihydroxyacetone phosphate + (S)-lactaldehyde  (cytosol)
   Genes: 665943.3.peg.600

3. Mannose-1-Phosphate Guanylyltransferase (GDP), EC 2.7.7.22
   GDP + H+ + D-Mannose 1-phosphate -> GDP-alpha-D-mannose(2-) + phosphate  (cytosol)
   Genes: 665943.3.peg.1049

Genes: 665943.3.peg.415, 665943.3.peg.1049, 665943.3.peg.600